One subsystem of E. coli pgi16h (JBEI/jqmm), a genome-scale metabolic model of Escherichia coli str. K-12 substr. MG1655: 8 reactions and 11 genes.

1. Phosphoglycerate dehydrogenase, EC 1.1.1.95
   3 Phospho D glycerate + Nicotinamide adenine dinucleotide -> 3 Phosphohydroxypyruvate + H + Nicotinamide adenine dinucleotide reduced  (cytosol)
   Genes: serA [b2913]

2. Phosphoserine transaminase, EC 2.6.1.52
   3 Phosphohydroxypyruvate + L Glutamate -> 2 Oxoglutarate + O Phospho L serine  (cytosol)
   Genes: serC [b0907]

3. Phosphoserine phosphatase (L-serine), EC 3.1.3.3
   H2O + O Phospho L serine -> Phosphate + L Serine  (cytosol)
   Genes: serB [b4388]

4. GHMT2
   L Serine + 5 6 7 8 Tetrahydrofolate -> Glycine + H2O + 5 10 Methylenetetrahydrofolate  (cytosol)
   Genes: glyA [b2551]

5. L-serine deaminase, EC 4.3.1.15, 4.3.1.17, 4.3.1.19
   L Serine -> Ammonium + Pyruvate  (cytosol)
   Genes: sdaA [b1814] or sdaB [b2797] or tnaA [b3708] or (tdcG [b3111] and tdcG [b3112])

6. D-serine deaminase, EC 4.3.1.18
   D Serine -> Ammonium + Pyruvate  (cytosol)
   Genes: dsdA [b2366]

7. L-threonine dehydrogenase, EC 1.1.1.103
   Nicotinamide adenine dinucleotide + L Threonine -> L 2 Amino 3 oxobutanoate + H + Nicotinamide adenine dinucleotide reduced  (cytosol)
   Genes: tdh [b3616]

8. GLYATi
   L 2 Amino 3 oxobutanoate + Coenzyme A -> Acetyl CoA + Glycine  (cytosol)
   Genes: kbl [b3617]

Genes: glyA, kbl, serA, serC, serB, dsdA, sdaA, sdaB, tnaA, tdcG, tdh

Subsystem: Glycine and Serine Metabolism